Pentose phosphate pathway in Escherichia coli P0298942 1
Subsystem of AGORA2 Escherichia coli P0298942 1, a genome-scale metabolic model of Escherichia coli P0298942 1, version 2.01. It holds 26 reactions and 21 genes.

1. 5-dehydro-D-gluconate reductase, EC 1.1.1.69
   5-Dehydro-D-gluconate + proton + Nicotinamide adenine dinucleotide phosphate - reduced ⇌ D-gluconate + Nicotinamide adenine dinucleotide phosphate  (cytosol)
   MetaNetX MNXR7181

2. gluconokinase, EC 2.7.1.12
   ATP + D-gluconate → 6-Phospho-D-gluconate + ADP + proton  (cytosol)
   Genes: ECP02989421_RS20275
   Rhea 19436; KEGG R01737; MetaNetX MNXR100390

3. 6-phosphogluconate dehydratase, EC 4.2.1.12
   6-Phospho-D-gluconate → 2-Dehydro-3-deoxy-D-gluconate 6-phosphate + Water  (cytosol)
   Genes: 1116141.3.1095_2.peg
   MetaNetX MNXR1874

4. 2-dehydro-3-deoxy-phosphogluconate aldolase, EC 4.1.2.14
   2-Dehydro-3-deoxy-D-gluconate 6-phosphate → Glyceraldehyde 3-phosphate + Pyruvate  (cytosol)

5. 2-Deoxy-D-ribose-5-phosphate acetaldehyde-lyase, EC 4.1.2.4
   2-deoxy-D-ribose 5-phosphate(2-) ⇌ Acetaldehyde + Glyceraldehyde 3-phosphate  (cytosol)
   Genes: ECP02989421_RS00650
   MetaNetX MNXR50871

6. Transaldolase, EC 2.2.1.2
   Glyceraldehyde 3-phosphate + Sedoheptulose 7-phosphate ⇌ D-Erythrose 4-phosphate + D-Fructose 6-phosphate  (cytosol)
   Genes: 1116141.3.1465_41.peg or 1116141.3.168_41.peg or 1116141.3.2909_41.peg
   KEGG R01827; MetaNetX MNXR104715

7. Sedoheptulose 1,7-bisphosphate D-glyceraldehyde-3-phosphate-lyase, EC 4.1.2.13
   Sedoheptulose 1,7-bisphosphate ⇌ Dihydroxyacetone phosphate + D-Erythrose 4-phosphate  (cytosol)
   Genes: ECP02989421_RS16955 or ECP02989421_RS12795
   MetaNetX MNXR2186

8. Transketolase, EC 2.2.1.1
   D-Erythrose 4-phosphate + D-xylulose 5-phosphate(2-) ⇌ D-Fructose 6-phosphate + Glyceraldehyde 3-phosphate  (cytosol)
   Genes: 1116141.3.2910_42.peg or 1116141.3.3386_42.peg
   KEGG R01830; MetaNetX MNXR104869

9. Transketolase, EC 2.2.1.1
   alpha-D-Ribose 5-phosphate + D-xylulose 5-phosphate(2-) ⇌ Glyceraldehyde 3-phosphate + Sedoheptulose 7-phosphate  (cytosol)
   Genes: 1116141.3.2910_42.peg or 1116141.3.3386_42.peg
   MetaNetX MNXR104868

10. ATPSedoheptulose 7-phosphate 1-phosphotransferase, EC 2.7.1.11
   ATP + Sedoheptulose 7-phosphate → ADP + proton + Sedoheptulose 1,7-bisphosphate  (cytosol)
   Genes: ECP02989421_RS22570
   MetaNetX MNXR4174

11. Phosphogluconate Dehydrogenase, EC 1.1.1.351, 1.1.1.44
   6-Phospho-D-gluconate + Nicotinamide adenine dinucleotide phosphate → Carbon dioxide + Nicotinamide adenine dinucleotide phosphate - reduced + D-ribulose 5-phosphate(2-)  (cytosol)
   Genes: 1116141.3.2473_18.peg
   Rhea 10119; KEGG R01528; MetaNetX MNXR100389

12. Ribulose 5-Phosphate 3-Epimerase, EC 5.1.3.1
   D-ribulose 5-phosphate(2-) ⇌ D-xylulose 5-phosphate(2-)  (cytosol)
   Genes: ECP02989421_RS20010
   KEGG R01529; MetaNetX MNXR104083

13. Ribose-5-Phosphate Isomerase, EC 5.3.1.6
   alpha-D-Ribose 5-phosphate ⇌ D-ribulose 5-phosphate(2-)  (cytosol)
   MetaNetX MNXR104084

14. Deoxyribokinase, EC 2.7.1.15
   ATP + 2-deoxy-D-ribose → 2-deoxy-D-ribose 5-phosphate(2-) + ADP + proton  (cytosol)
   Genes: ECP02989421_RS21795
   Rhea 30874; KEGG R02750; MetaNetX MNXR97781

15. 2-Deoxy-D-Ribose 1-Phosphate 1, 5-Phosphomutase Ec:5.4.2.7
   2-Deoxy-D-ribose 1-phosphate ⇌ 2-deoxy-D-ribose 5-phosphate(2-)  (cytosol)
   Genes: ECP02989421_RS00660
   MetaNetX MNXR4396

16. beta-D-Glucose-6-phosphateNADP+ 1-oxoreductase, EC 1.1.1.49
   beta-D-glucose 6-phosphate + Nicotinamide adenine dinucleotide phosphate ⇌ 6-phospho-D-glucono-1,5-lactone + proton + Nicotinamide adenine dinucleotide phosphate - reduced  (cytosol)
   Genes: 1116141.3.1096_46.peg
   MetaNetX MNXR2456

17. 6-Phosphogluconolactonase, EC 3.1.1.31
   6-phospho-D-glucono-1,5-lactone + Water → 6-Phospho-D-gluconate + proton  (cytosol)
   Genes: 1116141.3.1405_32.peg
   Rhea 12559; KEGG R02035; MetaNetX MNXR102539

18. glucose 6-phosphate dehydrogenase
   D-Glucose 6-phosphate + Nicotinamide adenine dinucleotide phosphate → 6-phospho-D-glucono-1,5-lactone + proton + Nicotinamide adenine dinucleotide phosphate - reduced  (cytosol)
   Genes: 1116141.3.1096_46.peg

19. Glucose dehydrogenase (ubiquinone-8 as acceptor), periplasmatic
   D-glucose [periplasm] + Water [periplasm] + Ubiquinone-8 [cytosol] → D-gluconate [periplasm] + proton [periplasm] + Ubiquinol-8 [cytosol]

20. L-idonate 5-dehydrogenase, EC 1.1.1.264
   5-Dehydro-D-gluconate + proton + Nicotinamide adenine dinucleotide - reduced ⇌ L-Idonate + Nicotinamide adenine dinucleotide  (cytosol)
   MetaNetX MNXR21918

21. Phosphopentomutase, EC 5.4.2.-, 5.4.2.2, 5.4.2.7
   alpha-D-Ribose 1-phosphate ⇌ alpha-D-Ribose 5-phosphate  (cytosol)
   Genes: ECP02989421_RS00660
   MetaNetX MNXR103115

22. Phosphoribosylpyrophosphate Synthetase, EC 2.7.6.1
   ATP + alpha-D-Ribose 5-phosphate ⇌ AMP + proton + 5-Phospho-alpha-D-ribose 1-diphosphate  (cytosol)
   Genes: ECP02989421_RS09265
   MetaNetX MNXR103215

23. Ribokinase, EC 2.7.1.15
   ATP + D-ribose → ADP + proton + alpha-D-Ribose 5-phosphate  (cytosol)
   Genes: ECP02989421_RS21795
   MetaNetX MNXR103431

24. D-Ribulokinase, EC 2.7.1.47
   ATP + D-ribulose → ADP + proton + D-ribulose 5-phosphate(2-)  (cytosol)
   Genes: ECP02989421_RS01085 or ECP02989421_RS16325

25. L-ribulokinase (L-ribulose), EC 2.7.1.16
   ATP + L-Ribulose → ADP + proton + L-Ribulose 5-phosphate  (cytosol)
   Genes: ECP02989421_RS01085
   MetaNetX MNXR5448

26. Xylulokinase, EC 2.7.1.17
   ATP + D-xylulose → ADP + proton + D-xylulose 5-phosphate(2-)  (cytosol)
   Genes: ECP02989421_RS20750
   KEGG R01639; MetaNetX MNXR105255